One subsystem of AGORA2 Acinetobacter baumannii ABNIH5, a genome-scale metabolic model of Acinetobacter baumannii ABNIH5, version 2.01: 305 reactions (part 1 of 2).

- 2-Hydroxyphenylacetate [extracellular space] ⇌ 2-Hydroxyphenylacetate [periplasm]. 2-Hydroxyphenylacetate diffusion extracellular to periplasm, no gene assigned.
- 2-Hydroxyphenylacetate [periplasm] + H+ [periplasm] ⇌ 2-Hydroxyphenylacetate [cytosol] + H+ [cytosol]. 2-Hydroxyphenylacetate transport in via proton symport reversible, periplasmatic, no gene assigned.
- 4-Aminobutanoate [extracellular space] ⇌ 4-Aminobutanoate [periplasm]. 4-Aminobutanoate diffusion extracellular to periplasm, no gene assigned.
- 4-Aminobutanoate [periplasm] + H+ [periplasm] ⇌ 4-Aminobutanoate [cytosol] + H+ [cytosol]. Transport of 4-Aminobutyrate  via Proton Symport, Reversible, periplasmatic, no gene assigned.
- 4-hydroxyphenylacetate [extracellular space] ⇌ 4-hydroxyphenylacetate [periplasm]. 4-hydroxyphenylacetate diffusion extracellular to periplasm, no gene assigned.
- 4-hydroxyphenylacetate [periplasm] + H+ [periplasm] ⇌ 4-hydroxyphenylacetate [cytosol] + H+ [cytosol]. hydroxyphenylacetate transport in via proton symporter, periplasmatic, no gene assigned.
- 7-Aminoclonazepam [extracellular space] ⇌ 7-Aminoclonazepam [periplasm]. 7-Aminoclonazepam diffusion extracellular to periplasm, no gene assigned.
- 7-Aminoclonazepam [periplasm] ⇌ 7-Aminoclonazepam [cytosol]. 7-Aminoclonazepam transport, reversible, hypothetical reaction, periplasmatic, no gene assigned.
- Acetoacetate [extracellular space] ⇌ Acetoacetate [periplasm]. acetoacetate diffusion extracellular to periplasm, no gene assigned.
- Acetoacetate [periplasm] + H+ [periplasm] ⇌ Acetoacetate [cytosol] + H+ [cytosol]. Acetoacetate Transport via Proton Symport, periplasmatic, no gene assigned.
- Acetaldehyde [extracellular space] ⇌ Acetaldehyde [periplasm]. acetaldehyde diffusion extracellular to periplasm, no gene assigned.
- Acetaldehyde [periplasm] ⇌ Acetaldehyde [cytosol]. Acetaldehyde Reversible Transport, periplasmatic, no gene assigned.
- N-acetyl-D-glucosamine [extracellular space] ⇌ N-acetyl-D-glucosamine [periplasm]. N-acetyl-D-glucosamine diffusion extracellular to periplasm, no gene assigned.
- N-acetyl-D-glucosamine [periplasm] + Phosphoenolpyruvate [cytosol] → N-acetyl-D-glucosamine 6-phosphate(2-) [cytosol] + Pyruvate [cytosol]. N-Acetyl-D-glucosamine transport via PEP:Pyr PTS, periplasmatic, no gene assigned.
- Acetate [extracellular space] ⇌ Acetate [periplasm]. acetate diffusion extracellular to periplasm, no gene assigned.
- Acetate [periplasm] ⇌ Acetate [cytosol]. acetate transporter, periplasmatic, no gene assigned.
- Adenine [extracellular space] ⇌ Adenine [periplasm]. Adenine diffusion extracellular to periplasm, no gene assigned.
- Adenosylcobalamin [extracellular space] ⇌ Adenosylcobalamin [periplasm]. Adenosylcobalamin diffusion extracellular to periplasm, no gene assigned.
- Adenosylcobalamin [periplasm] + ATP [cytosol] + H2O [cytosol] → Adenosylcobalamin [cytosol] + ADP [cytosol] + H+ [cytosol] + phosphate [cytosol]. Adenosylcobalamin transport via ABC system, periplasmatic, no gene assigned.
- 2-Oxoglutarate [extracellular space] ⇌ 2-Oxoglutarate [periplasm]. 2-Oxoglutarate diffusion extracellular to periplasm, no gene assigned.
- 2-Oxoglutarate [periplasm] + H+ [periplasm] ⇌ 2-Oxoglutarate [cytosol] + H+ [cytosol]. 2-oxoglutarate reversible transport via symport, periplasmatic, no gene assigned.
- L-alanyl-L-aspartate [extracellular space] ⇌ L-alanyl-L-aspartate [periplasm]. L-alanyl-L-aspartate diffusion extracellular to periplasm, no gene assigned.
- L-alanyl-L-aspartate [periplasm] + ATP [cytosol] + H2O [cytosol] → ADP [cytosol] + L-alanyl-L-aspartate [cytosol] + H+ [cytosol] + phosphate [cytosol]. L-alanyl-L-aspartate transport via ABC system, periplasmatic, no gene assigned.
- L-alanyl-L-glutamine [extracellular space] ⇌ L-alanyl-L-glutamine [periplasm]. L-alanyl-L-glutamine diffusion extracellular to periplasm, no gene assigned.
- L-alanyl-L-glutamine [periplasm] + ATP [cytosol] + H2O [cytosol] → ADP [cytosol] + L-alanyl-L-glutamine [cytosol] + H+ [cytosol] + phosphate [cytosol]. L-alanyl-L-glutamine transport via ABC system, periplasmatic, no gene assigned.
- L-alanyl-L-glutamate [extracellular space] ⇌ L-alanyl-L-glutamate [periplasm]. L-alanyl-L-glutamate diffusion extracellular to periplasm, no gene assigned.
- L-alanyl-L-glutamate [periplasm] + ATP [cytosol] + H2O [cytosol] → ADP [cytosol] + L-alanyl-L-glutamate [cytosol] + H+ [cytosol] + phosphate [cytosol]. L-alanyl-L-glutamate transport via ABC system, periplasmatic, no gene assigned.
- L-alanylglycine [extracellular space] ⇌ L-alanylglycine [periplasm]. L-alanylglycine diffusion extracellular to periplasm, no gene assigned.
- L-alanylglycine [periplasm] + ATP [cytosol] + H2O [cytosol] → ADP [cytosol] + L-alanylglycine [cytosol] + H+ [cytosol] + phosphate [cytosol]. L-alanylglycine transport via ABC system, periplasmatic, no gene assigned.
- L-alanyl-L-histidine [extracellular space] ⇌ L-alanyl-L-histidine [periplasm]. L-alanyl-L-histidine diffusion extracellular to periplasm, no gene assigned.
- L-alanyl-L-histidine [periplasm] + ATP [cytosol] + H2O [cytosol] → ADP [cytosol] + L-alanyl-L-histidine [cytosol] + H+ [cytosol] + phosphate [cytosol]. L-alanyl-L-histidine transport via ABC system, periplasmatic, no gene assigned.
- L-alanyl-L-leucine [extracellular space] ⇌ L-alanyl-L-leucine [periplasm]. L-alanyl-L-leucine diffusion extracellular to periplasm, no gene assigned.
- L-alanyl-L-leucine [periplasm] + ATP [cytosol] + H2O [cytosol] → ADP [cytosol] + L-alanyl-L-leucine [cytosol] + H+ [cytosol] + phosphate [cytosol]. L-alanyl-L-leucine transport via ABC system, periplasmatic, no gene assigned.
- L-alanyl-L-threonine [extracellular space] ⇌ L-alanyl-L-threonine [periplasm]. L-alanyl-L-threonine diffusion extracellular to periplasm, no gene assigned.
- L-alanyl-L-threonine [periplasm] + ATP [cytosol] + H2O [cytosol] → ADP [cytosol] + L-alanyl-L-threonine [cytosol] + H+ [cytosol] + phosphate [cytosol]. L-alanyl-L-threonine transport via ABC system, periplasmatic, no gene assigned.
- D-alanine [extracellular space] ⇌ D-alanine [periplasm]. D-alanine diffusion extracellular to periplasm, no gene assigned.
- D-alanine [periplasm] + H+ [periplasm] ⇌ D-alanine [cytosol] + H+ [cytosol]. D-Alanine Transport via Proton Symport, periplasmatic, no gene assigned.
- L-alanine [extracellular space] ⇌ L-alanine [periplasm]. L-alanine diffusion extracellular to periplasm, no gene assigned.
- L-alanine [periplasm] ⇌ L-alanine [cytosol]. Transport of Alanine via Pat4, periplasmatic, no gene assigned.
- L-alanine [periplasm] + H+ [periplasm] → L-alanine [cytosol] + H+ [cytosol]. L-alanine transport in via proton symport, periplasmatic, no gene assigned.
- L-alanine [periplasm] + Sodium [periplasm] → L-alanine [cytosol] + Sodium [cytosol]. Alanine-Sodium Symporter, periplasmatic, no gene assigned.
- Allantoin [extracellular space] ⇌ Allantoin [periplasm]. Allantoin diffusion extracellular to periplasm, no gene assigned.
- Allantoin [periplasm] + H+ [periplasm] ⇌ Allantoin [cytosol] + H+ [cytosol]. Allatoin transport in via proton symport, periplasmatic, no gene assigned.
- 7-Amino Nitrozepam [extracellular space] ⇌ 7-Amino Nitrozepam [periplasm]. 7-Amino Nitrozepam diffusion extracellular to periplasm, no gene assigned.
- 7-Amino Nitrozepam [periplasm] ⇌ 7-Amino Nitrozepam [cytosol]. 7-Amino Nitrozepam transport, reversible, hypothetical reaction, periplasmatic, no gene assigned.
- Arbutin [extracellular space] ⇌ Arbutin [periplasm]. Arbutin diffusion extracellular to periplasm, no gene assigned.
- Arbutin [periplasm] + Phosphoenolpyruvate [cytosol] → Arbutin 6-phosphate [cytosol] + Pyruvate [cytosol]. arbutin transport via PEP:Pyr PTS, periplasmatic, no gene assigned.
- L-arginine [extracellular space] ⇌ L-arginine [periplasm]. L-arginine diffusion extracellular to periplasm, no gene assigned.
- L-arginine [periplasm] + H+ [periplasm] → L-arginine [cytosol] + H+ [cytosol]. L arginine transport in via proton symport, periplasmatic, no gene assigned.
- L-arginine [periplasm] + Ornithine [cytosol] ⇌ L-arginine [cytosol] + Ornithine [periplasm]. Y+Lat2 Utilized Transport, periplasmatic, no gene assigned.
- ATP [cytosol] + H2O [cytosol] + Ornithine [periplasm] → ADP [cytosol] + H+ [cytosol] + Ornithine [cytosol] + phosphate [cytosol]. ornithine transport via ABC system, periplasmatic (EC 3.6.3.21), no gene assigned.
- Ornithine [extracellular space] ⇌ Ornithine [periplasm]. Ornithine diffusion extracellular to periplasm, no gene assigned.
- L-aspartate [extracellular space] ⇌ L-aspartate [periplasm]. L-aspartate diffusion extracellular to periplasm, no gene assigned.
- L-aspartate [periplasm] + ATP [cytosol] + H2O [cytosol] → ADP [cytosol] + L-aspartate [cytosol] + H+ [cytosol] + phosphate [cytosol]. L-aspartate transport via ABC system, periplasmatic (EC 3.6.3.21), no gene assigned.
- L-aspartate [periplasm] + H+ [periplasm] ⇌ L-aspartate [cytosol] + H+ [cytosol]. L-aspartate reversible transport via proton symport, periplasmatic, no gene assigned.
- L-aspartate [periplasm] + 2 H+ [periplasm] → L-aspartate [cytosol] + 2 H+ [cytosol]. Aspartate transport via proton symport (2 H) irreversible, periplasmatic, no gene assigned.
- (R)-3-hydroxybutyrate [extracellular space] ⇌ (R)-3-hydroxybutyrate [periplasm]. (R)-3-hydroxybutyrate diffusion extracellular to periplasm, no gene assigned.
- (R)-3-hydroxybutyrate [periplasm] ⇌ (R)-3-hydroxybutyrate [cytosol]. Transport of (R)-3-hydroxybutanoate [extraorganism-cytosol](passive), periplasmatic, no gene assigned.
- butanesulfonate [extracellular space] ⇌ butanesulfonate [periplasm]. butanesulfonate diffusion extracellular to periplasm, no gene assigned.
- ATP [cytosol] + butanesulfonate [periplasm] + H2O [cytosol] → ADP [cytosol] + butanesulfonate [cytosol] + H+ [cytosol] + phosphate [cytosol]. butanesulfonate transport via ABC system, periplasmatic, no gene assigned.
- Butyrate [extracellular space] ⇌ Butyrate [periplasm]. butyrate diffusion extracellular to periplasm, no gene assigned.
- Butyrate [periplasm] + H+ [periplasm] ⇌ Butyrate [cytosol] + H+ [cytosol]. Butyrate Transport via Proton Symport, Reversible, periplasmatic, no gene assigned.
- calcium(2+) [extracellular space] ⇌ calcium(2+) [periplasm]. calcium(2+) diffusion extracellular to periplasm (EC 3.6.3.8), no gene assigned.
- calcium(2+) [periplasm] + H+ [cytosol] → calcium(2+) [cytosol] + H+ [periplasm]. Calcium transport via proton antiport, irreversible, periplasmatic, no gene assigned.
- Cob(I)alamin [extracellular space] ⇌ Cob(I)alamin [periplasm]. Cob(I)alamin diffusion extracellular to periplasm, no gene assigned.
- ATP [cytosol] + Cob(I)alamin [periplasm] + H2O [cytosol] → ADP [cytosol] + Cob(I)alamin [cytosol] + H+ [cytosol] + phosphate [cytosol]. Cob(1)alamin transport via ABC system, periplasmatic (EC 3.6.3.33), no gene assigned.
- Cob(II)alamin [extracellular space] ⇌ Cob(II)alamin [periplasm]. Cob(II)alamin diffusion extracellular to periplasm, no gene assigned.
- ATP [cytosol] + Cob(II)alamin [periplasm] + H2O [cytosol] → ADP [cytosol] + Cob(II)alamin [cytosol] + H+ [cytosol] + phosphate [cytosol]. Cob(II)alamin transport via ABC system, periplasmatic, no gene assigned.
- ATP [cytosol] + Cadmium [cytosol] + H2O [cytosol] → ADP [cytosol] + Cadmium [periplasm] + H+ [cytosol] + phosphate [cytosol]. cadmium transport out via ABC system, periplasmatic, no gene assigned.
- Cadmium [cytosol] + H+ [periplasm] + potassium [periplasm] ⇌ Cadmium [periplasm] + H+ [cytosol] + potassium [cytosol]. cadmium transport out via antiport, reversible, periplasmatic, no gene assigned.
- Cadmium [extracellular space] ⇌ Cadmium [periplasm]. Cadmium diffusion extracellular to periplasm, no gene assigned.
- potassium [periplasm] ⇌ potassium [cytosol]. potassium transport via uniport reversible (facilitated diffusion), periplasmatic, no gene assigned.
- H+ [periplasm] + potassium [cytosol] → H+ [cytosol] + potassium [periplasm]. potassium proton antiporter irreversible, periplasmatic, no gene assigned.
- potassium [extracellular space] ⇌ potassium [periplasm]. potassium diffusion extracellular to periplasm, no gene assigned.
- H+ [periplasm] + potassium [periplasm] + Zinc [cytosol] ⇌ H+ [cytosol] + potassium [cytosol] + Zinc [periplasm]. ZN2t4, periplasmatic, no gene assigned.
- Zinc [extracellular space] ⇌ Zinc [periplasm]. Zinc diffusion extracellular to periplasm, no gene assigned.
- ATP [cytosol] + H2O [cytosol] + Zinc [periplasm] → ADP [cytosol] + H+ [cytosol] + phosphate [cytosol] + Zinc [cytosol]. zinc transport via ABC system, periplasmatic (EC 3.6.3.5), no gene assigned.
- L-cysteinylglycine [extracellular space] ⇌ L-cysteinylglycine [periplasm]. L-cysteinylglycine diffusion extracellular to periplasm, no gene assigned.
- ATP [cytosol] + L-cysteinylglycine [periplasm] + H2O [cytosol] → ADP [cytosol] + L-cysteinylglycine [cytosol] + H+ [cytosol] + phosphate [cytosol]. L-cysteinylglycine transport via ABC system, periplasmatic, no gene assigned.
- Chloramphenicol [extracellular space] ⇌ Chloramphenicol [periplasm]. Chloramphenicol diffusion extracellular to periplasm, no gene assigned.
- Chloramphenicol [periplasm] ⇌ Chloramphenicol [cytosol]. Chloramphenicol transport, reversible, hypothetical reaction, periplasmatic, no gene assigned.
- Choline [extracellular space] ⇌ Choline [periplasm]. Choline diffusion extracellular to periplasm, no gene assigned.
- Choline [periplasm] + H+ [periplasm] ⇌ Choline [cytosol] + H+ [cytosol]. choline transport via proton symport, reversible, periplasmatic, no gene assigned.
- Citrate [extracellular space] ⇌ Citrate [periplasm]. Citrate diffusion extracellular to periplasm, no gene assigned.
- ATP [cytosol] + 2 Citrate [periplasm] + Fe3+ [periplasm] + H2O [cytosol] → ADP [cytosol] + 2 Citrate [cytosol] + Fe3+ [cytosol] + H+ [cytosol] + phosphate [cytosol]. iron (III) dicitrate transport via ABC system, periplasmatic, no gene assigned.
- Chloride [extracellular space] ⇌ Chloride [periplasm]. Chloride diffusion extracellular to periplasm, no gene assigned.
- Chloride [periplasm] ⇌ Chloride [cytosol]. Major Facilitator(MFS) TCDB:2.A.1.14.6, periplasmatic, no gene assigned.
- CO2 [extracellular space] ⇌ CO2 [periplasm]. carbon dioxide diffusion extracellular to periplasm, no gene assigned.
- CO2 [periplasm] ⇌ CO2 [cytosol]. CO2 Transporter via Diffusion, periplasmatic, no gene assigned.
- Co2+ [extracellular space] ⇌ Co2+ [periplasm]. Co2+ diffusion extracellular to periplasm, no gene assigned.
- Co2+ [cytosol] ⇌ Co2+ [periplasm]. cobalt transport in/out via permease (no H+), periplasmatic, no gene assigned.
- cytosine [extracellular space] ⇌ cytosine [periplasm]. cytosine diffusion extracellular to periplasm, no gene assigned.
- cytosine [periplasm] + H+ [periplasm] → cytosine [cytosol] + H+ [cytosol]. cytosine transport in via proton symport, periplasmatic, no gene assigned.
- Cu2+ [extracellular space] ⇌ Cu2+ [periplasm]. Cu2+ diffusion extracellular to periplasm, no gene assigned.
- ATP [cytosol] + Cu2+ [periplasm] + H2O [cytosol] → ADP [cytosol] + Cu2+ [cytosol] + H+ [cytosol] + phosphate [cytosol]. Copper transport via ABC system, periplasmatic, no gene assigned.
- ATP [cytosol] + Cu2+ [cytosol] + H2O [cytosol] → ADP [cytosol] + Cu2+ [periplasm] + H+ [cytosol] + phosphate [cytosol]. Copper export via ATPase, periplasmatic, no gene assigned.
- Cyanate [extracellular space] ⇌ Cyanate [periplasm]. Cyanate diffusion extracellular to periplasm, no gene assigned.
- Cyanate [periplasm] + H+ [periplasm] → Cyanate [cytosol] + H+ [cytosol]. Cyanate transport via proton symport, periplasmatic, no gene assigned.
- Clonazepam [extracellular space] ⇌ Clonazepam [periplasm]. Clonazepam diffusion extracellular to periplasm, no gene assigned.
- Clonazepam [periplasm] ⇌ Clonazepam [cytosol]. Clonazepam transport, reversible, hypothetical reaction, periplasmatic, no gene assigned.
- ethanesulfonate [extracellular space] ⇌ ethanesulfonate [periplasm]. ethanesulfonate diffusion extracellular to periplasm, no gene assigned.
- ATP [cytosol] + ethanesulfonate [periplasm] + H2O [cytosol] → ADP [cytosol] + ethanesulfonate [cytosol] + H+ [cytosol] + phosphate [cytosol]. ethanesulfonate transport via ABC system, periplasmatic, no gene assigned.
- Ethanol [extracellular space] ⇌ Ethanol [periplasm]. ethanol diffusion extracellular to periplasm, no gene assigned.
- Ethanol [periplasm] + H+ [periplasm] ⇌ Ethanol [cytosol] + H+ [cytosol]. ethanol reversible transport via proton symport, periplasmatic, no gene assigned.
- Fe2+ [extracellular space] ⇌ Fe2+ [periplasm]. Fe2+ diffusion extracellular to periplasm, no gene assigned.
- ATP [cytosol] + Fe2+ [periplasm] + H2O [cytosol] → ADP [cytosol] + Fe2+ [cytosol] + H+ [cytosol] + phosphate [cytosol]. iron (II) transport via ABC system, periplasmatic, no gene assigned.
- Fe3+ [extracellular space] ⇌ Fe3+ [periplasm]. Fe3+ diffusion extracellular to periplasm, no gene assigned.
- ATP [cytosol] + Fe3+ [periplasm] + H2O [cytosol] → ADP [cytosol] + Fe3+ [cytosol] + H+ [cytosol] + phosphate [cytosol]. iron (III) transport via ABC system, periplasmatic (EC 3.6.3.30), no gene assigned.
- Ferrichrome [extracellular space] ⇌ Ferrichrome [periplasm]. Ferrichrome diffusion extracellular to periplasm, no gene assigned.
- ATP [cytosol] + Ferrichrome [periplasm] + H2O [cytosol] → ADP [cytosol] + Ferrichrome [cytosol] + H+ [cytosol] + phosphate [cytosol]. Ferrichrome transport via ABC module, periplasmatic (EC 3.6.3.34), no gene assigned.
- D-Fructose [extracellular space] ⇌ D-Fructose [periplasm]. D-Fructose diffusion extracellular to periplasm, no gene assigned.
- D-Fructose [periplasm] + Phosphoenolpyruvate [cytosol] → D-Fructose 1-phosphate [cytosol] + Pyruvate [cytosol]. D-fructose transport via PEP:Pyr PTS, periplasmatic, no gene assigned.
- Fumarate [extracellular space] ⇌ Fumarate [periplasm]. Fumarate diffusion extracellular to periplasm, no gene assigned.
- Fumarate [periplasm] + 2 H+ [periplasm] → Fumarate [cytosol] + 2 H+ [cytosol]. Fumarate transport via proton symport (2 H), periplasmatic, no gene assigned.
- Fumarate [cytosol] ⇌ Fumarate [periplasm]. Fumarate transport via diffusion, periplasmatic, no gene assigned.
- D-Galactonate [extracellular space] ⇌ D-Galactonate [periplasm]. D-Galactonate diffusion extracellular to periplasm, no gene assigned.
- D-Galactonate [periplasm] + H+ [periplasm] ⇌ D-Galactonate [cytosol] + H+ [cytosol]. D-galactonate transport via proton symport, reversible, periplasmatic, no gene assigned.
- galactitol [extracellular space] ⇌ galactitol [periplasm]. galactitol diffusion extracellular to periplasm, no gene assigned.
- galactitol [periplasm] + Phosphoenolpyruvate [cytosol] → Galactitol 1-phosphate [cytosol] + Pyruvate [cytosol]. Galactitol transport via PEP:Pyr PTS, periplasmatic, no gene assigned.
- D-Glucosamine [extracellular space] ⇌ D-Glucosamine [periplasm]. D-Glucosamine diffusion extracellular to periplasm, no gene assigned.
- D-Glucosamine [periplasm] + Phosphoenolpyruvate [cytosol] → D-Glucosamine 6-phosphate [cytosol] + Pyruvate [cytosol]. D-glucosamine transport via PEP:Pyr PTS, periplasmatic, no gene assigned.
- glycolaldehyde [extracellular space] ⇌ glycolaldehyde [periplasm]. glycolaldehyde diffusion extracellular to periplasm, no gene assigned.
- glycolaldehyde [periplasm] ⇌ glycolaldehyde [cytosol]. Glycoaldehydye reversible transport, periplasmatic, no gene assigned.
- D-gluconate [extracellular space] ⇌ D-gluconate [periplasm]. D-gluconate diffusion extracellular to periplasm, no gene assigned.
- D-glucose [extracellular space] ⇌ D-glucose [periplasm]. D-glucose diffusion extracellular to periplasm, no gene assigned.
- D-glucose [periplasm] + Phosphoenolpyruvate [cytosol] → D-Glucose 6-phosphate [cytosol] + Pyruvate [cytosol]. D-glucose transport via PEP:Pyr PTS, periplasmatic, no gene assigned.
- L-glutamate [extracellular space] ⇌ L-glutamate [periplasm]. L-glutamate diffusion extracellular to periplasm, no gene assigned.
- ATP [cytosol] + L-glutamate [periplasm] + H2O [cytosol] → ADP [cytosol] + L-glutamate [cytosol] + H+ [cytosol] + phosphate [cytosol]. L-glutamate transport via ABC system, periplasmatic (EC 3.6.3.21), no gene assigned.
- L-glutamate [periplasm] + H+ [periplasm] ⇌ L-glutamate [cytosol] + H+ [cytosol]. L-glutamate transport via proton symport, reversible, periplasmatic, no gene assigned.
- L-glutamate [periplasm] + Sodium [periplasm] ⇌ L-glutamate [cytosol] + Sodium [cytosol]. Na+/glutamate symport (reversible), periplasmatic, no gene assigned.
- Glycyl-L-asparagine [extracellular space] ⇌ Glycyl-L-asparagine [periplasm]. Glycyl-L-asparagine diffusion extracellular to periplasm, no gene assigned.
- ATP [cytosol] + Glycyl-L-asparagine [periplasm] + H2O [cytosol] → ADP [cytosol] + Glycyl-L-asparagine [cytosol] + H+ [cytosol] + phosphate [cytosol]. Glycyl-L-asparagine transport via ABC system, periplasmatic, no gene assigned.
- Glycyl-L-aspartate [extracellular space] ⇌ Glycyl-L-aspartate [periplasm]. Glycyl-L-aspartate diffusion extracellular to periplasm, no gene assigned.
- ATP [cytosol] + Glycyl-L-aspartate [periplasm] + H2O [cytosol] → ADP [cytosol] + Glycyl-L-aspartate [cytosol] + H+ [cytosol] + phosphate [cytosol]. Glycyl-L-aspartate transport via ABC system, periplasmatic, no gene assigned.
- glycine betaine [extracellular space] ⇌ glycine betaine [periplasm]. glycine betaine diffusion extracellular to periplasm, no gene assigned.
- ATP [cytosol] + glycine betaine [periplasm] + H2O [cytosol] → ADP [cytosol] + glycine betaine [cytosol] + H+ [cytosol] + phosphate [cytosol]. Glycine betaine transport via ABC system, periplasmatic, no gene assigned.
- glycine betaine [periplasm] + H+ [periplasm] ⇌ glycine betaine [cytosol] + H+ [cytosol]. Glycine betaine transport via proton symport, reversible, periplasmatic, no gene assigned.
- Gly-Cys [extracellular space] ⇌ Gly-Cys [periplasm]. Gly-Cys diffusion extracellular to periplasm, no gene assigned.
- ATP [cytosol] + Gly-Cys [periplasm] + H2O [cytosol] → ADP [cytosol] + Gly-Cys [cytosol] + H+ [cytosol] + phosphate [cytosol]. Gly-Cys ABC transporter, periplasmatic, no gene assigned.
- Glycyl-L-glutamine [extracellular space] ⇌ Glycyl-L-glutamine [periplasm]. Glycyl-L-glutamine diffusion extracellular to periplasm, no gene assigned.
- ATP [cytosol] + Glycyl-L-glutamine [periplasm] + H2O [cytosol] → ADP [cytosol] + Glycyl-L-glutamine [cytosol] + H+ [cytosol] + phosphate [cytosol]. Glycyl-L-glutamine transport via ABC system, periplasmatic, no gene assigned.
- Glycyl-L-glutamate [extracellular space] ⇌ Glycyl-L-glutamate [periplasm]. Glycyl-L-glutamate diffusion extracellular to periplasm, no gene assigned.
- ATP [cytosol] + Glycyl-L-glutamate [periplasm] + H2O [cytosol] → ADP [cytosol] + Glycyl-L-glutamate [cytosol] + H+ [cytosol] + phosphate [cytosol]. Glycyl-L-glutamate transport via ABC system, periplasmatic, no gene assigned.
- Glycylleucine [extracellular space] ⇌ Glycylleucine [periplasm]. Glycylleucine diffusion extracellular to periplasm, no gene assigned.
- Glycylleucine [periplasm] + H+ [periplasm] → Glycylleucine [cytosol] + H+ [cytosol]. Transport of Glycylleucine by the Apical Pept1 Amino Acid Transporters, periplasmatic, no gene assigned.
- Glycyl-L-methionine [extracellular space] ⇌ Glycyl-L-methionine [periplasm]. Glycyl-L-methionine diffusion extracellular to periplasm, no gene assigned.
- ATP [cytosol] + Glycyl-L-methionine [periplasm] + H2O [cytosol] → ADP [cytosol] + Glycyl-L-methionine [cytosol] + H+ [cytosol] + phosphate [cytosol]. Glycyl-L-methionine transport via ABC system, periplasmatic, no gene assigned.
- Glycylphenylalanine [extracellular space] ⇌ Glycylphenylalanine [periplasm]. Glycylphenylalanine diffusion extracellular to periplasm, no gene assigned.
- ATP [cytosol] + Glycylphenylalanine [periplasm] + H2O [cytosol] → ADP [cytosol] + Glycylphenylalanine [cytosol] + H+ [cytosol] + phosphate [cytosol]. Glycyl-L-phenylalanine transport via ABC system, periplasmatic, no gene assigned.

Subsystem: Transport, periplasmatic